One subsystem of Genome-scale model of Yarrowia lipolytica W29 (Wheeldon-Lab/iyali26_gem), a genome-scale metabolic model of Yarrowia lipolytica: 32 reactions and 15 genes.

1. carnitine O-acetyltransferase, EC 2.3.1.7
   acetyl-CoA + (R)-carnitine <=> coenzyme A + O-acetylcarnitine  (cytoplasm)
   Genes: YALI1_F28064g [YALI1F28064g]

2. carnitine O-acetyltransferase, EC 2.3.1.7
   coenzyme A + O-acetylcarnitine <=> acetyl-CoA + (R)-carnitine  (mitochondria)
   Genes: YALI1_B13948g [YALI1B13948g]

3. fatty acid oxidation (C18:2)
   8 NAD + 8 coenzyme A + 6 oxygen + 8 H2O + octadec-9-ynoyl-CoA => 8 H+_p+1 + 8 NADH + 9 acetyl-CoA + 6 hydrogen peroxide  (peroxisome)
   Genes: YALI1_C32886g [YALI1C32886g] or YALI1_D32754g [YALI1D32754g] or YALI1_E07899g [YALI1E07899g] or YALI1_E32603g [YALI1E32603g] or YALI1_E38912g [YALI1E38912g] or (YALI1_F14495g [YALI1F14495g] and YALI1_E22238g [YALI1E22238g] and YALI1_E18441g [YALI1E18441g] and YALI1_F29301g [YALI1F29301g]) or YALI1_D12028g [YALI1D12028g] or YALI1_E16359g [YALI1E16359g]

4. 3-hydroxyacyl-CoA dehydrogenase (3-oxotetradecanoyl-CoA)
   (R)-3-hydroxytetradecanoyl-CoA + NAD <=> 3-oxotetradecanoyl-CoA + H+_p+1 + NADH  (peroxisome)
   Genes: YALI1_E18441g [YALI1E18441g]

5. acetyl-CoA C-acyltransferase (lauroyl-CoA), EC 2.3.1.16
   3-oxotetradecanoyl-CoA + coenzyme A => acetyl-CoA + lauroyl-CoA  (peroxisome)
   Genes: YALI1_E22238g [YALI1E22238g]

6. carnitine O-acetyltransferase, EC 2.3.1.7
   acetyl-CoA + (R)-carnitine <=> coenzyme A + O-acetylcarnitine  (peroxisome)
   Genes: YALI1_B13948g [YALI1B13948g]

7. peroxisomal acyl-CoA thioesterase, EC 3.1.2.2
   lauroyl-CoA + H2O => H+_p+1 + coenzyme A + laurate  (peroxisome)
   Genes: YALI1_F19697g [YALI1F19697g]

8. acetyl-CoA C-acyltransferase (myristoyl-CoA), EC 2.3.1.16
   coenzyme A + 3-oxopalmitoyl-CoA + 4 H+_p+1 => acetyl-CoA + myristoyl-CoA  (peroxisome)
   Genes: YALI1_E22238g [YALI1E22238g]

9. peroxisomal acyl-CoA thioesterase, EC 3.1.2.2
   myristoyl-CoA + H2O => H+_p+1 + coenzyme A + myristate  (peroxisome)
   Genes: YALI1_F19697g [YALI1F19697g]

10. 2-enoyl-CoA hydratase (3-hydroxydecanoyl-CoA), EC 4.2.1.17
   trans-dec-2-enoyl-CoA + H2O + 4 H+_p+1 => (R)-3-hydroxydecanoyl-CoA  (peroxisome)
   Genes: YALI1_E18441g [YALI1E18441g]

11. 3-hydroxyacyl-CoA dehydrogenase (3-oxodecanoyl-CoA)
   NAD + (R)-3-hydroxydecanoyl-CoA <=> H+_p+1 + NADH + 3-oxodecanoyl-CoA  (peroxisome)
   Genes: YALI1_E18441g [YALI1E18441g]

12. 2-enoyl-CoA hydratase (3-hydroxydodecanoyl-CoA), EC 4.2.1.17
   trans-dodec-2-enoyl-CoA + H2O + 4 H+_p+1 => (R)-3-hydroxylauroyl-CoA  (peroxisome)
   Genes: YALI1_E18441g [YALI1E18441g]

13. 3-hydroxyacyl-CoA dehydrogenase (3-oxododecanoyl-CoA)
   NAD + (R)-3-hydroxylauroyl-CoA <=> H+_p+1 + NADH + 3-oxolauroyl-CoA  (peroxisome)
   Genes: YALI1_E18441g [YALI1E18441g]

14. 3-hydroxyacyl-CoA dehydrogenase (3-oxohexadecanoyl-CoA)
   NAD + (R)-3-hydroxypalmitoyl-CoA <=> H+_p+1 + NADH + 3-oxopalmitoyl-CoA  (peroxisome)
   Genes: YALI1_E18441g [YALI1E18441g]

15. 3-hydroxyacyl-CoA dehydrogenase (3-oxooctadecanoyl-CoA)
   NAD + (R)-3-hydroxyoctadecanoyl-CoA <=> H+_p+1 + NADH + 3-oxooctadecanoyl-CoA  (peroxisome)
   Genes: YALI1_E18441g [YALI1E18441g]

16. acyl-CoA synthetase (hexanoate)
   coenzyme A + ATP + hexanoate + H+_p+1 => AMP + diphosphate + hexanoyl-CoA  (peroxisome)
   Genes: YALI1_E19172g [YALI1E19172g]

17. peroxisomal acyl-CoA thioesterase (6:0), EC 3.1.2.2
   H2O + hexanoyl-CoA => H+_p+1 + coenzyme A + hexanoate  (peroxisome)
   Genes: YALI1_F19697g [YALI1F19697g]

18. acetyl-CoA C-acyltransferase (decanoyl-CoA), EC 2.3.1.16
   coenzyme A + 3-oxolauroyl-CoA => acetyl-CoA + decanoyl-CoA  (peroxisome)
   Genes: YALI1_E22238g [YALI1E22238g]

19. peroxisomal acyl-CoA thioesterase, EC 3.1.2.2
   decanoyl-CoA + H2O => H+_p+1 + coenzyme A + decanoate  (peroxisome)
   Genes: YALI1_F19697g [YALI1F19697g]

20. acetyl-CoA C-acyltransferase (octanoyl-CoA), EC 2.3.1.16
   coenzyme A + 3-oxodecanoyl-CoA => acetyl-CoA + octanoyl-CoA  (peroxisome)
   Genes: YALI1_E22238g [YALI1E22238g]

21. peroxisomal acyl-CoA thioesterase, EC 3.1.2.2
   octanoyl-CoA + H2O => H+_p+1 + coenzyme A + octanoate  (peroxisome)
   Genes: YALI1_F19697g [YALI1F19697g]

22. peroxisomal acyl-CoA thioesterase, EC 3.1.2.2
   palmitoyl-CoA + H2O => H+_p+1 + coenzyme A + palmitate  (peroxisome)
   Genes: YALI1_F19697g [YALI1F19697g]

23. peroxisomal acyl-CoA thioesterase, EC 3.1.2.2
   stearoyl-CoA + H2O => H+_p+1 + coenzyme A + stearate  (peroxisome)
   Genes: YALI1_F19697g [YALI1F19697g]

24. peroxisomal acyl-CoA thioesterase (16:1), EC 3.1.2.2
   H2O + palmitoleoyl-CoA => H+_p+1 + coenzyme A + palmitoleate  (peroxisome)
   Genes: YALI1_F19697g [YALI1F19697g]

25. peroxisomal acyl-CoA thioesterase (18:1), EC 3.1.2.2
   H2O + oleoyl-CoA => H+_p+1 + coenzyme A + oleate  (peroxisome)
   Genes: YALI1_F19697g [YALI1F19697g]

26. 2-enoyl-CoA hydratase (3-hydroxytetradecanoyl-CoA), EC 4.2.1.17
   trans-tetradec-2-enoyl-CoA + H2O => (R)-3-hydroxytetradecanoyl-CoA  (peroxisome)
   Genes: YALI1_E18441g [YALI1E18441g]

27. 2-enoyl-CoA hydratase (3-hydroxyhexadecanoyl-CoA), EC 4.2.1.17
   hexadec-2-enoyl-CoA + H2O => (R)-3-hydroxypalmitoyl-CoA  (peroxisome)
   Genes: YALI1_E18441g [YALI1E18441g]

28. 2-enoyl-CoA hydratase (3-hydroxyoctadecanoyl-CoA), EC 4.2.1.17
   trans-octadec-2-enoyl-CoA + H2O => (R)-3-hydroxyoctadecanoyl-CoA  (peroxisome)
   Genes: YALI1_E18441g [YALI1E18441g]

29. 2-enoyl-CoA hydratase (3-hydroxyhexacosanoyl-CoA), EC 4.2.1.17
   trans-hexacos-2-enoyl-CoA + H2O => (R)-3-hydroxyhexacosanoyl-CoA  (peroxisome)
   Genes: YALI1_E18441g [YALI1E18441g]

30. peroxisomal acyl-CoA thioesterase (18:2), EC 3.1.2.2
   H2O + linoleoyl-CoA => H+_p+1 + coenzyme A + linoleate  (peroxisome)
   Genes: YALI1_F19697g [YALI1F19697g]

31. peroxisomal acyl-CoA thioesterase (4:0), EC 3.1.2.2
   H2O + butanoyl-CoA => H+_p+1 + coenzyme A + butyrate  (peroxisome)
   Genes: YALI1_F19697g [YALI1F19697g]

32. fatty-acid--CoA ligase (butyrate), EC 6.2.1.3
   coenzyme A + ATP + butyrate => AMP + diphosphate + butanoyl-CoA  (peroxisome)
   Genes: YALI1_E19172g [YALI1E19172g]

Genes: YALI1_E18441g, YALI1_E22238g, YALI1_F28064g, YALI1_B13948g, YALI1_C32886g, YALI1_D32754g, YALI1_E07899g, YALI1_E32603g, YALI1_E38912g, YALI1_F14495g, YALI1_F29301g, YALI1_D12028g, YALI1_E16359g, YALI1_F19697g, YALI1_E19172g

Subsystem: Fatty acid metabolism